Model Exported from COBRA Toolbox (emilpaulitz/PCM): 2-Oxocarboxylic acid metabolism
Organism: Arabidopsis thaliana
39 reactions and 102 genes.

1. ATP:L-aspartate 4-phosphotransferase, EC 2.7.2.4
   Adenosine 5-triphosphate + Aspartate => Adenosine 5-diphosphate + Aspartyl-4-phosphate  (chloroplast)
   Genes: LOC122053324 or lcl_NC_055990.1_prot_XP_042468403.1_776

2. ATP:N-acetyl-L-glutamate 5-phosphotransferase, EC 2.7.2.8
   Adenosine 5-triphosphate + H+, proton + N-Acetyl-L-glutamate <=> Adenosine 5-diphosphate + N-Acetyl-L-glutamate 5-phosphate  (chloroplast)
   Genes: LOC121989279 or LOC121998230

3. N-acetyl-L-glutamate-5-semialdehyde:NADP+ 5-oxidoreductase (phosphrylating), EC 1.2.1.38
   NADP+ + Orthophosphate + H+, proton + N-Acetyl-L-glutamate 5-semialdehyde <=> NADPH + N-Acetyl-L-glutamate 5-phosphate  (chloroplast)
   Genes: LOC122038727

4. L-Aspartate-4-semialdehyde:NADP+ oxidoreductase (phosphorylating), EC 1.2.1.11
   NADP+ + Orthophosphate + Aspartate 4-semialdehyde <=> NADPH + H+, proton + Aspartyl-4-phosphate  (chloroplast)
   Genes: LOC122020492 or LOC122024274

5. oxalosuccinate carboxy-lyase (2-oxoglutarate-forming), EC 1.1.1.42
   Oxalosuccinate <=> CO2, carbon dioxide + alpha-Ketoglutarate, 2-Oxoglutarate + 2 H+, proton  (chloroplast)
   Genes: LOC121991882 or LOC121993147 or LOC121995788 or LOC121997111 or lcl_NC_055994.1_prot_XP_042387950.1_477 or lcl_NC_055995.1_prot_XP_042392845.1_595 or lcl_NC_055996.1_prot_XP_042401887.1_379 or lcl_NC_055996.1_prot_XP_042403760.1_2741 or lcl_NC_055997.1_prot_XP_042405493.1_415 or lcl_NC_055997.1_prot_XP_042407293.1_2660

6. L-alanine:2-oxoglutarate aminotransferase, EC 2.6.1.2
   alpha-Ketoglutarate, 2-Oxoglutarate + L-Alanine <=> Pyruvate + Glutamate  (chloroplast)
   Genes: lcl_NC_055988.1_prot_XP_042456839.1_1453 or lcl_NC_055989.1_prot_XP_042462060.1_1412 or lcl_NC_055998.1_prot_XP_042413086.1_2697 or lcl_NC_055998.1_prot_XP_042413087.1_2698 or lcl_NC_055999.1_prot_XP_042417758.1_2759

7. pyruvate:2-oxobutanoate acetaldehydetransferase (decarboxylating), EC 2.2.1.6
   Pyruvate + 2 H+, proton + 2-Oxobutanoate => CO2, carbon dioxide + (S)-2-Aceto-2-hydroxybutanoate  (chloroplast)
   Genes: LOC121967517 or LOC122052747

8. (S)-2-Aceto-2-hydroxybutanoate:NADP+ oxidoreductase (isomerizing), EC 1.1.1.86
   (S)-2-Aceto-2-hydroxybutanoate <=> (R)-3-Hydroxy-3-methyl-2-oxopentanoate  (chloroplast)
   Genes: LOC121972266 or LOC122008832 or LOC122015082 or LOC122031146 or lcl_NC_055986.1_prot_XP_042379892.1_2843 or lcl_NC_055987.1_prot_XP_042446175.1_2811 or lcl_NC_056000.1_prot_XP_042420630.1_3023 or lcl_NC_056001.1_prot_XP_042427693.1_3233

9. (R)-2,3-Dihydroxy-3-methylpentanoate:NADP+ oxidoreductase (isomerizing), EC 1.1.1.86
   NADP+ + (R)-2,3-Dihydroxy-3-methylpentanoate <=> NADPH + H+, proton + (R)-3-Hydroxy-3-methyl-2-oxopentanoate  (chloroplast)
   Genes: LOC121972266 or LOC122008832 or LOC122015082 or LOC122031146 or lcl_NC_055986.1_prot_XP_042379892.1_2843 or lcl_NC_055987.1_prot_XP_042446175.1_2811 or lcl_NC_056000.1_prot_XP_042420630.1_3023 or lcl_NC_056001.1_prot_XP_042427693.1_3233

10. Isocitrate:NADP+ oxidoreductase, EC 1.1.1.42
   NADP+ + 2 H+, proton + Isocitrate <=> NADPH + Oxalosuccinate  (chloroplast)
   Genes: LOC121991882 or LOC121993147 or LOC121995788 or LOC121997111 or lcl_NC_055994.1_prot_XP_042387950.1_477 or lcl_NC_055995.1_prot_XP_042392845.1_595 or lcl_NC_055996.1_prot_XP_042401887.1_379 or lcl_NC_055996.1_prot_XP_042403760.1_2741 or lcl_NC_055997.1_prot_XP_042405493.1_415 or lcl_NC_055997.1_prot_XP_042407293.1_2660

11. L-Isoleucine:2-oxoglutarate aminotransferase, EC 2.6.1.42
   alpha-Ketoglutarate, 2-Oxoglutarate + H+, proton + L-Isoleucine <=> Glutamate + (S)-3-Methyl-2-oxopentanoic acid  (chloroplast)
   Genes: LOC122046256

12. L-Aspartate:2-oxoglutarate aminotransferase, EC 2.6.1.1
   alpha-Ketoglutarate, 2-Oxoglutarate + Aspartate <=> Glutamate + Oxaloacetate  (chloroplast)
   Genes: LOC121971164 or LOC121976504 or LOC122031878 or LOC122034202 or lcl_NC_056007.1_prot_XP_042449277.1_1696 or lcl_NC_056007.1_prot_XP_042449278.1_1695

13. L-Phenylalanine:2-oxoglutarate aminotransferase, EC 2.6.1.1, 2.6.1.9
   alpha-Ketoglutarate, 2-Oxoglutarate + Phenylalanine <=> Glutamate + Phenylpyruvate  (chloroplast)
   Genes: lcl_NC_056007.1_prot_XP_042449277.1_1696 or lcl_NC_056007.1_prot_XP_042449278.1_1695

14. L-Leucine:2-oxoglutarate aminotransferase, EC 2.6.1.42
   alpha-Ketoglutarate, 2-Oxoglutarate + L-Leucine <=> Glutamate + 4-Methyl-2-oxopentanoate  (chloroplast)
   Genes: LOC122046256

15. L-Valine:2-oxoglutarate aminotransferase, EC 2.6.1.42
   alpha-Ketoglutarate, 2-Oxoglutarate + L-Valine <=> Glutamate + 3-Methyl-2-oxobutanoate  (chloroplast)
   Genes: LOC122046256

16. N2-Acetyl-L-ornithine:L-glutamate N-acetyltransferase, EC 2.3.1.35
   Glutamate + H+, proton + N-Acetylornithine => L-Ornithine + N-Acetyl-L-glutamate  (chloroplast)
   Genes: LOC122003041 or LOC122007296

17. acetyl-CoA:L-glutamate N-acetyltransferase, EC 2.3.1.1
   [FA0705] CoA 2:0 [Acetyl coenzyme A] + Glutamate + H+, proton <=> CoA + N-Acetyl-L-glutamate  (chloroplast)
   Genes: AT2G37500 or NAGS2 or NAGS1

18. N2-Acetyl-L-ornithine:2-oxoglutarate aminotransferase, EC 2.6.1.11
   alpha-Ketoglutarate, 2-Oxoglutarate + H+, proton + N-Acetylornithine <=> Glutamate + N-Acetyl-L-glutamate 5-semialdehyde  (chloroplast)
   Genes: LOC122001164 or LOC122005445

19. acetyl-CoA:3-methyl-2-oxobutanoate C-acetyltransferase (thioester-hydrolysing, carboxymethyl-forming);, EC 2.3.3.13
   H2O, water + [FA0705] CoA 2:0 [Acetyl coenzyme A] + 3-Methyl-2-oxobutanoate => CoA + H+, proton + alpha-Isopropylmalate  (chloroplast)
   Genes: LOC122001584 or LOC122005886 or LOC122037408

20. 2-Isopropylmalate hydro-lyase, EC 4.2.1.33
   2 H+, proton + alpha-Isopropylmalate <=> H2O, water + 2-Isopropylmaleate  (chloroplast)
   Genes: AT2G43090 and (lcl_NC_055994.1_prot_XP_042388189.1_610 or lcl_NC_055995.1_prot_XP_042392943.1_740)

21. acetyl-CoA:oxaloacetate C-acetyltransferase (thioester-hydrolysing), EC 2.3.3.1, 2.3.3.3, 2.3.3.5, 2.3.3.16
   H2O, water + [FA0705] CoA 2:0 [Acetyl coenzyme A] + Oxaloacetate => CoA + H+, proton + Citrate  (chloroplast)
   Genes: lcl_NC_055988.1_prot_XP_042459609.1_4778 or lcl_NC_055988.1_prot_XP_042459610.1_4779 or lcl_NC_055989.1_prot_XP_042465078.1_4890 or lcl_NC_055989.1_prot_XP_042465079.1_4891 or lcl_NC_056006.1_prot_XP_042446764.1_75 or lcl_NC_056007.1_prot_XP_042449458.1_73

22. 3-Isopropylmalate hydro-lyase, EC 4.2.1.33
   2 H+, proton + (2R,3S)-3-Isopropylmalate <=> H2O, water + 2-Isopropylmaleate  (chloroplast)
   Genes: AT2G43090 and (lcl_NC_055994.1_prot_XP_042388189.1_610 or lcl_NC_055995.1_prot_XP_042392943.1_740)

23. citrate hydro-lyase (cis-aconitate-forming), EC 4.2.1.3
   Citrate <=> H2O, water + cis-Aconitate  (chloroplast)
   Genes: LOC121967612 or LOC121970806 or LOC121976801 or LOC121984460 or LOC122016472 or LOC122052850 or lcl_NC_055990.1_prot_XP_042470514.1_3376 or lcl_NC_055991.1_prot_XP_042373873.1_3604 or lcl_NC_055992.1_prot_XP_042377707.1_3208 or lcl_NC_055993.1_prot_XP_042385089.1_4481 or lcl_NC_055994.1_prot_XP_042388572.1_1135 or lcl_NC_055995.1_prot_XP_042393326.1_1265 or lcl_NC_056001.1_prot_XP_042429702.1_1590

24. isocitrate hydro-lyase (cis-aconitate-forming), EC 4.2.1.3
   Isocitrate <=> H2O, water + cis-Aconitate  (chloroplast)
   Genes: LOC121967612 or LOC121970806 or LOC121976801 or LOC121984460 or LOC122016472 or LOC122052850 or lcl_NC_055990.1_prot_XP_042470514.1_3376 or lcl_NC_055991.1_prot_XP_042373873.1_3604 or lcl_NC_055992.1_prot_XP_042377707.1_3208 or lcl_NC_055993.1_prot_XP_042385089.1_4481 or lcl_NC_055994.1_prot_XP_042388572.1_1135 or lcl_NC_055995.1_prot_XP_042393326.1_1265 or lcl_NC_056001.1_prot_XP_042429702.1_1590

25. (R)-2,3-Dihydroxy-3-methylbutanoate hydro-lyase, EC 4.2.1.9
   (R)-2,3-dihydroxy-3-methylbutanoate <=> H2O, water + 3-Methyl-2-oxobutanoate  (chloroplast)
   Genes: LOC121969872 or LOC121974979 or lcl_NC_055992.1_prot_XP_042376094.1_1343 or lcl_NC_055993.1_prot_XP_042382229.1_1267

26. 2-methylmaleate hydratase;, EC 4.2.1.35
   H2O, water + 2-Methylmaleate => D-erythro-3-Methylmalate  (chloroplast)
   Genes: GRMZM5G840002_T02.CDS or GRMZM2G370852_T03.CDS or GRMZM2G010044_T01.CDS or GRMZM2G370852_T01.CDS or GRMZM5G840002_T03.CDS or GRMZM5G840002_T01.CDS
   Note: Evidence and GPR from Uniprot or BRENDA

27. (2R,3S)-3-methylmalate:NAD+ oxidoreductase, EC 1.1.1.85
   NADH + CO2, carbon dioxide + 2 H+, proton + 2-Oxobutanoate <=> NAD+ + D-erythro-3-Methylmalate  (chloroplast)
   Genes: IMD1 or IMD3 or IMD2

28. rxn05109, EC 2.3.3.21
   H2O, water + Pyruvate + [FA0705] CoA 2:0 [Acetyl coenzyme A] + H+, proton => CoA + (R)-2-Methylmalate  (chloroplast)
   Genes: unknown gene
   Note: Evidence and GPR from Uniprot or BRENDA

29. (R)-2-methylmalate hydro-lyase (2-methylmaleate-forming), EC 4.2.1.35
   (R)-2-Methylmalate => H2O, water + 2-Methylmaleate  (chloroplast)
   Genes: GRMZM5G840002_T02.CDS or GRMZM2G010044_T03.CDS or GRMZM2G370852_T01.CDS or GRMZM2G010044_T02.CDS or GRMZM2G370852_T03.CDS or GRMZM2G010044_T01.CDS or GRMZM2G010044_T04.CDS or GRMZM5G840002_T03.CDS or GRMZM5G840002_T01.CDS
   Note: Evidence and GPR from Uniprot or BRENDA

30. N2-acetyl-L-ornithine amidohydrolase, EC 3.5.1.14, 3.5.1.16
   H2O, water + N-Acetylornithine => Acetate + L-Ornithine + H+, proton  (chloroplast)
   Genes: Potri.001G143200 or Potri.003G091100
   Note: Evidence and GPR from Uniprot or BRENDA

31. (2R,3S)-3-isopropylmalate:NAD+ oxidoreductase, EC 1.1.1.85
   NAD+ + H+, proton + (2R,3S)-3-Isopropylmalate => NADH + (2S)-2-Isopropyl-3-oxosuccinate  (chloroplast)
   Genes: LOC121967870 or LOC121969309 or LOC122053117 or lcl_NC_055990.1_prot_XP_042470934.1_3854 or lcl_NC_055991.1_prot_XP_042374295.1_4084 or lcl_NC_055992.1_prot_XP_042375265.1_312 or lcl_NC_055993.1_prot_XP_042381417.1_258 or lcl_NC_055993.1_prot_XP_042381418.1_257

32. 2-Oxo-4-methyl-3-carboxypentanoate decarboxylation, EC 1.1.1.85
   (2S)-2-Isopropyl-3-oxosuccinate => CO2, carbon dioxide + H+, proton + 4-Methyl-2-oxopentanoate  (chloroplast)
   Genes: LOC121967870 or LOC121969309 or LOC122053117 or lcl_NC_055990.1_prot_XP_042470934.1_3854 or lcl_NC_055991.1_prot_XP_042374295.1_4084 or lcl_NC_055992.1_prot_XP_042375265.1_312 or lcl_NC_055993.1_prot_XP_042381417.1_258 or lcl_NC_055993.1_prot_XP_042381418.1_257

33. (R)-2,3-Dihydroxy-3-methylbutanoate:NADP+ oxidoreductase (isomerizing), EC 1.1.1.86
   NADP+ + (R)-2,3-dihydroxy-3-methylbutanoate <=> NADPH + H+, proton + 3-Hydroxy-3-methyl-2-oxobutanoic acid  (chloroplast)
   Genes: LOC121972266 or LOC122008832 or LOC122015082 or LOC122031146 or lcl_NC_055986.1_prot_XP_042379892.1_2843 or lcl_NC_055987.1_prot_XP_042446175.1_2811 or lcl_NC_056000.1_prot_XP_042420630.1_3023 or lcl_NC_056001.1_prot_XP_042427693.1_3233

34. Isocitrate:NADP+ oxidoreductase (decarboxylating), EC 1.1.1.42
   NADP+ + Isocitrate <=> NADPH + CO2, carbon dioxide + alpha-Ketoglutarate, 2-Oxoglutarate  (chloroplast)
   Genes: LOC121991882 or LOC121993147 or LOC121995788 or LOC121997111 or lcl_NC_055994.1_prot_XP_042387950.1_477 or lcl_NC_055995.1_prot_XP_042392845.1_595 or lcl_NC_055996.1_prot_XP_042401887.1_379 or lcl_NC_055996.1_prot_XP_042403760.1_2741 or lcl_NC_055997.1_prot_XP_042405493.1_415 or lcl_NC_055997.1_prot_XP_042407293.1_2660

35. 2-oxoglutarate:NAD+ 2-oxidoreductase (CoA-succinylating);, EC 1.2.1.105
   NAD+ + CoA + alpha-Ketoglutarate, 2-Oxoglutarate => NADH + CO2, carbon dioxide + Succinyl-CoA  (chloroplast)
   Genes: GRMZM2G152958_T02.CDS or GRMZM2G152958_T01.CDS or GRMZM2G145595_T02.CDS or GRMZM2G145595_T01.CDS or GRMZM2G073774_T01.CDS
   Note: Evidence and GPR from Uniprot or BRENDA

36. citrate hydroxymutase, EC 4.2.1.3
   Citrate <=> Isocitrate  (chloroplast)
   Genes: LOC121967612 or LOC121970806 or LOC121976801 or LOC121984460 or LOC122016472 or LOC122052850 or lcl_NC_055990.1_prot_XP_042470514.1_3376 or lcl_NC_055991.1_prot_XP_042373873.1_3604 or lcl_NC_055992.1_prot_XP_042377707.1_3208 or lcl_NC_055993.1_prot_XP_042385089.1_4481 or lcl_NC_055994.1_prot_XP_042388572.1_1135 or lcl_NC_055995.1_prot_XP_042393326.1_1265 or lcl_NC_056001.1_prot_XP_042429702.1_1590

37. (2R,3S)-3-isopropylmalate hydro-lyase (2-isopropylmaleate-forming), EC 4.2.1.33
   (2R,3S)-3-Isopropylmalate <=> alpha-Isopropylmalate  (chloroplast)
   Genes: AT2G43090 and (lcl_NC_055994.1_prot_XP_042388189.1_610 or lcl_NC_055995.1_prot_XP_042392943.1_740)

38. (R)-2,3-Dihydroxy-3-methylpentanoate hydro-lyase, EC 4.2.1.9
   (R)-2,3-Dihydroxy-3-methylpentanoate => H2O, water + (S)-3-Methyl-2-oxopentanoic acid  (chloroplast)
   Genes: LOC121969872 or LOC121974979 or lcl_NC_055992.1_prot_XP_042376094.1_1343 or lcl_NC_055993.1_prot_XP_042382229.1_1267

39. (2R,3S)-3-isopropylmalate:NAD+ oxidoreductase, EC 1.1.1.85
   NAD+ + (2R,3S)-3-Isopropylmalate => NADH + CO2, carbon dioxide + 4-Methyl-2-oxopentanoate  (chloroplast)
   Genes: LOC121967870 or LOC121969309 or LOC122053117 or lcl_NC_055990.1_prot_XP_042470934.1_3854 or lcl_NC_055991.1_prot_XP_042374295.1_4084 or lcl_NC_055992.1_prot_XP_042375265.1_312 or lcl_NC_055993.1_prot_XP_042381417.1_258 or lcl_NC_055993.1_prot_XP_042381418.1_257